Path2Models BMID000000142307: Riboflavin metabolism
Organism: Bacillus licheniformis (strain DSM 13 / ATCC 14580)
9 reactions and 5 genes.
The model assigns no subsystems; reactions are grouped by the KEGG pathway of their KEGG reaction, so a group may be only a fragment of its pathway. Arrows are two-way because the pipeline did not curate directions.

reaction | equation | compartment | EC | gene rule | PMID
ATP:FMN adenylyltransferase | H(+) + ATP + flavin mononucleotide ⇌ diphosphate(3-) + FAD | intracellular | 2.7.7.2 | BLi01892 | -
GTP 7,8-8,9-dihydrolase (diphosphate-forming) | 3 H2O + GTP ⇌ 2 H(+) + diphosphate(3-) + formate + 2,5-diamino-4-hydroxy-6-(5-phosphonatoribosylamino)pyrimidine(3-) | intracellular | 3.5.4.25 | BLi02473 | -
2,5-Diamino-6-hydroxy-4-(5-phosphoribosylamino)-pyrimidine 2-aminohydrolase | H(+) + H2O + 2,5-diamino-4-hydroxy-6-(5-phosphonatoribosylamino)pyrimidine(3-) ⇌ NH4(+) + 5-amino-6-(5-phospho-D-ribosylamino)uracil | intracellular | 3.5.4.26 | BLi02475 | -
5-amino-6-(5-phosphoribitylamino)uracil:NADP+ 1'-oxidoreductase | H(+) + 5-amino-6-(5-phospho-D-ribosylamino)uracil + NADPH ⇌ 5-amino-6-(5-phospho-D-ribitylamino)uracil + NADP(+) | intracellular | 1.1.1.193 | BLi02475 | -
D-ribulose 5-phosphate formate-lyase (L-3,4-dihydroxybutan-2-one 4-phosphate-forming) | H(+) + 1-deoxy-L-glycero-tetrulose 4-phosphate + formate ⇌ D-ribulose 5-phosphate(2-) | intracellular | 4.1.99.12 | BLi02473 | -
ATP:riboflavin 5'-phosphotransferase | H(+) + flavin mononucleotide + ADP ⇌ riboflavin + ATP | intracellular | 2.7.1.26 | BLi01892 | -
6,7-Dimethyl-8-(1-D-ribityl)lumazine:6,7-dimethyl-8-(1-D-ribityl)lumazine 2,3-butanediyltransferase | H(+) + riboflavin + 5-amino-6-(D-ribitylamino)uracil ⇌ H(+) + 2 6,7-dimethyl-8-(1-D-ribityl)lumazine | intracellular | 2.5.1.9 | BLi02474 | -
5-amino-6-(D-ribitylamino)uracil butanedionetransferase | H(+) + 6,7-dimethyl-8-(1-D-ribityl)lumazine + 2 H2O + phosphate ⇌ H(+) + 1-deoxy-L-glycero-tetrulose 4-phosphate + 5-amino-6-(D-ribitylamino)uracil | intracellular | 2.5.1.78, 2.5.1.9 | BLi02472 | -
CTP:riboflavin 5'-phosphotransferase | H(+) + CDP + flavin mononucleotide ⇌ riboflavin + CTP(3-) | intracellular | 2.7.1.161 | BLi01892 | -